One subsystem of LPL_RA11 (Devlin-Moyer/macaw), a genome-scale metabolic model of Lactiplantibacillus plantarum WCFS1: 3 reactions and 4 genes.

- ATP + D-glycerate => 2-phospho-D-glycerate + ADP + H+ in the system. glycerate 2-kinase (EC 2.7.1.165), encoded by lp_3266.
- 2-phospho-D-glycerate <=> phosphoenolpyruvate + H2O in the system. enolase;phosphoglycerate enolase;phosphopyruvate hydratase (EC 4.2.1.11), encoded by lp_0792 or lp_1920.
- ADP + phosphoenolpyruvate + H+ => ATP + pyruvate in the system. pyruvate kinase (EC 2.7.1.40), encoded by lp_1897.

Genes: lp_3266, lp_0792, lp_1920, lp_1897

Subsystem: Entner-Doudoroff pathway II (non-phosphorylative)